One subsystem of 1196179.3 (emmamglass/PATHGENN), a genome-scale metabolic model of Listeria monocytogenes serotype 1/2a str. 99-6370: 17 reactions and 23 genes.
The model file names no subsystems; reactions are grouped by the subsystem or pathway that their identifiers have in BiGG, VMH, KEGG or MetaCyc, so a group may be only a fragment of its pathway.
Gene identifiers with a prefix, such as lmn:LM5578_2225, appear to be sequence matches in KEGG and can belong to other species.

- O2 + L-Aspartate -> H2O2 + Iminoaspartate in the cytosol. L-Aspartate Oxidase (EC 1.4.3.16), encoded by lmn:LM5578_2225.
- Glycerone-phosphate + Iminoaspartate -> 2 H2O + Phosphate + H+ + Quinolinate in the cytosol. Quinolinate Synthase (EC 2.5.1.72), encoded by lmn:LM5578_2227 or saga:M5M_19155.
- 2,5-Dihydroxypyridine + O2 -> N-Formyl maleamic acid + H+ in the cytosol. 2,5-Dihydroxypyridine:Oxygen 5,6-Oxidoreductase (EC 1.13.11.9), encoded by has:Halsa_0295.
- ATP + NAD <-> NADP + ADP + H+ in the cytosol. Rxnbwi-19.X (EC 2.7.1.23), encoded by lmo:lmo0968 or lmo:lmo1586.
- H2O + NAD -> AMP + 2 H+ + Nicotinamide ribonucleotide in the cytosol. NAD diphosphatase (EC 3.6.1.22, 3.6.1.9), encoded by acra:BSY15_422.
- Nicotinamide ribonucleotide + ATP <-> NAD + PPi in the cytosol. Atp:Nicotinamide-Nucleotide Adenylyltransferase, Nucleus (EC 2.7.7.1, 2.7.7.18), encoded by mul:MUL_3692 or lmn:LM5578_1630 or lbw:C3V36_10360 or smf:Smon_0517.
- H2O + Nicotinamide ribonucleotide <-> NH3 + Nicotinate ribonucleotide in the cytosol. Nicotinamide-D-ribonucleotide amidohydrolase (EC 3.5.1.42), encoded by lmn:LM5578_1538.
- ATP + Nicotinate ribonucleotide -> Deamido-NAD + PPi in the cytosol. Atp:Nicotinamide-Nucleotide Adenylyltransferase, Nucleus (EC 2.7.7.1, 2.7.7.18), encoded by mul:MUL_3692 or lmn:LM5578_1630 or lbw:C3V36_10360 or smf:Smon_0517.
- H2O + Deamido-NAD <-> AMP + 2 H+ + Nicotinate ribonucleotide in the cytosol. Deamino-NAD+ nucleotidohydrolase (EC 3.6.1.22, 3.6.1.9), encoded by acra:BSY15_422.
- H2O + Nicotinate ribonucleotide -> Nicotinate D-ribonucleoside + Phosphate in the cytosol. Nicotinate D-ribonucleotide phosphohydrolase (EC 3.1.3.5), encoded by pbut:DTO10_09525 or lmr:LMR479A_0138 or pdh:B9T62_01610 or bih:BIP78_1623.
- Nicotinate D-ribonucleoside + Phosphate <-> H+ + Niacin + Ribose 1-phosphate in the cytosol. Nicotinate D-ribonucleoside:orthophosphate ribosyltransferase (EC 2.4.2.1), encoded by lmo:lmo1856 or lmn:LM5578_2154.
- PPi + Nicotinate ribonucleotide <-> PRPP + Niacin in the cytosol. Nicotinate Phosphoribosyltransferase (EC 2.4.2.11), encoded by aaxa:NCTC10138_01451 or lmo:lmo1092.
- H2O + Nicotinamide <-> NH3 + Niacin in the cytosol. Nicotinamidase (EC 3.5.1.19, 3.5.1.4), encoded by lmo:lmo2571.
- Phosphate + N-Ribosylnicotinamide <-> Nicotinamide + H+ + Ribose 1-phosphate in the cytosol. N-Ribosylnicotinamide:orthophosphate ribosyltransferase (EC 2.4.2.1), encoded by lmo:lmo1856 or lmn:LM5578_2154.
- ATP + NH3 + Deamido-NAD -> NAD + PPi + AMP + 2 H+ in the cytosol. Nad(+) Synthetase (EC 6.3.1.5, 6.3.5.1), encoded by lmn:LM5578_1176 or ble:BleG1_2142.
- H2O + Nicotinamide ribonucleotide <-> N-Ribosylnicotinamide + Phosphate in the cytosol. Nicotinamide ribonucleotide phosphohydrolase (EC 3.1.3.5), encoded by pbut:DTO10_09525 or lmr:LMR479A_0138 or pdh:B9T62_01610 or bih:BIP78_1623.
- ATP + N-Ribosylnicotinamide <-> ADP + H+ + Nicotinamide ribonucleotide in the cytosol. ATP:N-ribosylnicotinamide 5'-phosphotransferase (EC 2.7.1.22), encoded by smf:Smon_0517.

Subsystem: Nicotinate and nicotinamide metabolism